AGORA2 Helicobacter pylori GAM118Bi: Fructose and mannose metabolism
Organism: Helicobacter pylori GAM118Bi
10 reactions and 13 genes.
Reactions are grouped by the subsystem they have in other AGORA2 strains.

1. Fructose-2, 6-Bisphosphate 2-Phosphatase, EC 3.1.3.46
   beta-D-fructofuranose 2,6-bisphosphate(4-) + H2O => D-Fructose 6-phosphate + phosphate  (cytoplasm)
   Genes: WP_001935346.1

2. Mannose-6-Phosphate Isomerase, EC 5.3.1.8
   D-Mannose 6-phosphate <=> D-Fructose 6-phosphate  (cytoplasm)
   Genes: HMPREF1399_RS04695

3. Mannose-1-Phosphate Guanylyltransferase (GDP), EC 2.7.7.22
   GDP + H+ + D-Mannose 1-phosphate => GDP-alpha-D-mannose(2-) + phosphate  (cytoplasm)
   Genes: HMPREF1399_RS04695 or HMPREF1399_RS04695

4. GDP-D-Mannose Dehydratase, EC 4.2.1.47
   GDP-alpha-D-mannose(2-) => GDP-4-dehydro-6-deoxy-alpha-D-mannose(2-) + H2O  (cytoplasm)
   Genes: WP_001935404.1 or HMPREF1399_RS04690

5. GDP-L-Fucose Synthase, EC 1.1.1.271
   GDP-4-dehydro-6-deoxy-alpha-D-mannose(2-) + H+ + NADPH => GDP-L-fucose(2-) + NADP+  (cytoplasm)
   Genes: HMPREF1399_RS04685

6. Phosphomannomutase, EC 5.4.2.8
   D-Mannose 1-phosphate <=> D-Mannose 6-phosphate  (cytoplasm)
   Genes: HMPREF1399_RS04040

7. salicylaldehyde:NAD+ oxidoreductase
   H2O + NAD+ + Salicylaldehyde <=> 2 H+ + NADH + Salicylic acid, o-Hydroxybenzoic acid  (cytoplasm)
   Genes: HMPREF1399_RS10270 or WP_001936342.1

8. xylose isomerase, EC 5.3.1.5
   D-glucose <=> D-Fructose  (cytoplasm)
   Genes: WP_000957663.1 or HMPREF1399_RS05405

9. Ketohexokinase, EC 2.7.1.3
   ATP + D-Fructose => ADP + D-Fructose 1-phosphate + H+  (cytoplasm)
   Genes: WP_001935274.1 or WP_001935922.1

10. D-Fructose 1-Phosphate D-Glyceraldehyde-3-Phosphate-Lyase, EC 4.1.2.13
   D-Fructose 1-phosphate <=> Dihydroxyacetone phosphate + D-Glyceraldehyde  (cytoplasm)
   Genes: HMPREF1399_RS02895

Genes: HMPREF1399_RS02895, WP_001935346.1, HMPREF1399_RS04685, WP_001935404.1, HMPREF1399_RS04690, WP_001935274.1, WP_001935922.1, HMPREF1399_RS04695, HMPREF1399_RS04040, HMPREF1399_RS10270, WP_001936342.1, WP_000957663.1, HMPREF1399_RS05405